One subsystem of 868129.3 (emmamglass/bacterialvaginosis_interactions), a genome-scale metabolic model of Prevotella bivia DSM 20514: 70 reactions and 66 genes.
The model file names no subsystems; reactions are grouped by the subsystem or pathway that their identifiers have in BiGG, VMH, KEGG or MetaCyc, so a group may be only a fragment of its pathway.
The model names genes by KEGG entries, such as psy:PCNPT3_12360. These are probably homologs, not this organism's own genes.

1. 2'-Deoxyguanosine 5'-diphosphate:oxidized-thioredoxin, EC 1.17.4.1
   GDP + trdrd <-> dGDP + H2O + trdox  (cytosol)
   Genes: psy:PCNPT3_12360 or pmz:HMPREF0659_A5008 or pje:CRM71_14210 or peo:AS203_11395

2. dATP:pyruvate O2-phosphotransferase, EC 2.7.1.40
   Phosphoenolpyruvate + H+ + dGDP <-> dGTP + Pyruvate  (cytosol)
   Genes: mlp:MLM_2537 or pje:CRM71_12830

3. GTP:pyruvate 2-O-phosphotransferase, EC 2.7.1.40
   GDP + Phosphoenolpyruvate + H+ <-> Pyruvate + GTP  (cytosol)
   Genes: mlp:MLM_2537 or pje:CRM71_12830

4. dATP:pyruvate 2-O-phosphotransferase, EC 2.7.1.40
   Phosphoenolpyruvate + H+ + dADP <-> dATP + Pyruvate  (cytosol)
   Genes: mlp:MLM_2537 or pje:CRM71_12830

5. 2'-Deoxyguanosine 5'-triphosphate diphosphohydrolase, EC 3.6.1.-, 3.6.1.19
   H2O + dGTP -> PPi + 2 H+ + dGMP  (cytosol)
   Genes: pit:PIN17_A0553 or bth:BT_4350

6. 2'-Deoxyguanosine 5'-monophosphate phosphohydrolase, EC 3.1.3.5
   dGMP + H2O -> Deoxyguanosine + Phosphate  (cytosol)
   Genes: dun:FDZ78_08885 or ari:UM93_12325 or pfus:ADJ77_04420 or pmz:HMPREF0659_A6072 or bthv:CQJ30_17140 or lan:Lacal_2144

7. dGTP triphosphohydrolase, EC 3.1.5.1
   H2O + dGTP <-> Deoxyguanosine + H+ + Triphosphate  (cytosol)
   Genes: pje:CRM71_07340

8. Dgmp Phosphotransferase, EC 2.7.4.12, 2.7.4.8
   ATP + H+ + dGMP <-> ADP + dGDP  (cytosol)
   Genes: pfus:ADJ77_05155

9. 2'-Deoxyadenosine 5'-diphosphate:oxidized-thioredoxin, EC 1.17.4.1
   ADP + trdrd <-> dADP + H2O + trdox  (cytosol)
   Genes: psy:PCNPT3_12360 or pmz:HMPREF0659_A5008 or pje:CRM71_14210 or peo:AS203_11395

10. Atp:Damp Phosphotransferase, EC 2.7.4.11, 2.7.4.3
   ATP + H+ + dAMP <-> ADP + dADP  (cytosol)
   Genes: pit:PIN17_A1053

11. Sulfate Adenylyltransferase, EC 2.7.7.4
   APS + PPi -> Sulfate + ATP  (cytosol)
   Genes: aar:Acear_2132 or bbt:BBta_6984 or azc:AZC_0928 or swd:Swoo_1687 or gxy:GLX_06220 or geo:Geob_1441 or labr:CHH27_00610 or brc:BCCGELA001_32535

12. Adenylylsulfate Kinase, EC 2.7.1.25
   ATP + APS <-> 3-phosphoadenylylsulfate + ADP + H+  (cytosol)
   Genes: aar:Acear_2132 or bbt:BBta_6984 or azc:AZC_0928 or gxy:GLX_06220 or geo:Geob_1441 or labr:CHH27_00610 or brc:BCCGELA001_32535

13. Gtp Diphosphokinase, EC 2.7.6.5
   ATP + GTP <-> Guanosine 5'-triphosphate,3'-diphosphate + AMP + 2 H+  (cytosol)
   Genes: agu:AS4_20120 or pfus:ADJ77_09925 or pje:CRM71_06165

14. Guanosine-5'-Triphosphate,3'-Diphosphate Pyrophosphatase, EC 3.6.1.11, 3.6.1.40
   H2O + Guanosine 5'-triphosphate,3'-diphosphate -> Phosphate + H+ + Guanosine 3',5'-bis(diphosphate)  (cytosol)
   Genes: tav:G4V39_10830

15. Guanosine-3',5'-bis(diphosphate) 3'-pyrophosphohydrolase, EC 3.1.7.2
   Guanosine 3',5'-bis(diphosphate) + H2O -> PPi + GDP  (cytosol)
   Genes: agu:AS4_20120 or pfus:ADJ77_09925 or pje:CRM71_06165

16. Guanine Deaminase, EC 3.5.4.3
   Guanine + H2O + H+ -> XAN + NH3  (cytosol)
   Genes: pdn:HMPREF9137_0216

17. Xanthosine:Orthophosphate Ribosyltransferase, EC 2.4.2.-, 2.4.2.1
   XAN + Ribose 1-phosphate -> Phosphate + Xanthosine  (cytosol)
   Genes: pmz:HMPREF0659_A5845

18. Xmp:Pyrophosphate Phosphoribosyltransferase, EC 2.4.2.22, 2.4.2.8
   PRPP + XAN -> PPi + H+ + XMP  (cytosol)
   Genes: pje:CRM71_02455 or pje:CRM71_02060

19. IMP dehydrogenase, EC 1.1.1.205
   IMP + H2O + NAD <-> XMP + NADH + H+  (cytosol)
   Genes: pit:PIN17_A0095 or mig:Metig_1011

20. Xanthosine 5'-Phosphate Phosphohydrolase, EC 3.1.3.5
   H2O + XMP -> Xanthosine + Phosphate  (cytosol)
   Genes: dun:FDZ78_08885 or ari:UM93_12325 or pfus:ADJ77_04420 or pmz:HMPREF0659_A6072 or bthv:CQJ30_17140 or lan:Lacal_2144

21. Gmp Synthetase, EC 6.3.4.1, 6.3.5.2
   ATP + NH3 + XMP -> PPi + AMP + 3 H+ + GMP  (cytosol)
   Genes: pje:CRM71_05040

22. 5'-AMP nucleotidase, EC 3.1.3.5
   GMP + H2O <-> Guanosine + Phosphate  (cytosol)
   Genes: dun:FDZ78_08885 or ari:UM93_12325 or pfus:ADJ77_04420 or pmz:HMPREF0659_A6072 or bthv:CQJ30_17140 or lan:Lacal_2144

23. Guanylate Kinase, EC 2.7.4.8
   ATP + H+ + GMP <-> ADP + GDP  (cytosol)
   Genes: pfus:ADJ77_05155

24. GMP synthase, EC 6.3.5.2
   H2O + ATP + L-Glutamine + XMP -> PPi + AMP + L-Glutamate + 3 H+ + GMP  (cytosol)
   Genes: pje:CRM71_05040

25. 3.6.4.9-RXN, EC 3.6.1.15, 3.6.1.3, 3.6.1.5
   H2O + ATP -> ADP + Phosphate + H+  (cytosol)
   Genes: cpip:CJF12_05525 or acg:AWM71_05755 or nga:Ngar_c22130 or mana:MAMMFC1_02834

26. 5'-Nucleotidase, EC 3.1.3.5
   H2O + AMP -> Phosphate + Adenosine  (cytosol)
   Genes: dun:FDZ78_08885 or ari:UM93_12325 or pfus:ADJ77_04420 or pmz:HMPREF0659_A6072 or bthv:CQJ30_17140 or lan:Lacal_2144

27. ADENOSINE-KINASE-RXN, EC 2.7.1.20, 2.7.1.74
   Adenosine + ATP -> AMP + ADP + H+  (cytosol)
   Genes: pfus:ADJ77_09125 or pje:CRM71_09355

28. Purine Nucleoside Phosphorylase, EC 2.4.2.1
   Phosphate + Adenosine <-> Adenine + Ribose 1-phosphate  (cytosol)
   Genes: pmz:HMPREF0659_A5845

29. Deoxyadenosine:orthophosphate ribosyltransferase, EC 2.4.2.1
   Adenine + deoxyribose-1-phosphate -> Phosphate + Deoxyadenosine  (cytosol)
   Genes: pmz:HMPREF0659_A5845

30. ATP:deoxyadenosine 5'-phosphotransferase, EC 2.7.1.76
   Deoxyadenosine + ATP <-> dAMP + ADP + H+  (cytosol)
   Genes: pfus:ADJ77_09125 or pje:CRM71_09355

31. 2'-Deoxyadenosine 5'-monophosphate phosphohydrolase, EC 3.1.3.5
   H2O + dAMP -> Phosphate + Deoxyadenosine  (cytosol)
   Genes: dun:FDZ78_08885 or ari:UM93_12325 or pfus:ADJ77_04420 or pmz:HMPREF0659_A6072 or bthv:CQJ30_17140 or lan:Lacal_2144

32. ADENPRIBOSYLTRAN-RXN, EC 2.4.2.7, 2.4.2.8
   PRPP + Adenine -> PPi + AMP + H+  (cytosol)
   Genes: pit:PIN17_A0524 or pje:CRM71_02060

33. Inosine:Phosphate Alpha-D-Ribosyltransferase, EC 2.4.2.1, 2.4.2.15
   HYXN + Ribose 1-phosphate -> Phosphate + Inosine  (cytosol)
   Genes: pmz:HMPREF0659_A5845

34. 5'-AMP nucleotidase, EC 3.1.3.5, 3.1.3.99
   H2O + IMP <-> Inosine + Phosphate  (cytosol)
   Genes: dun:FDZ78_08885 or ari:UM93_12325 or pfus:ADJ77_04420 or pmz:HMPREF0659_A6072 or bthv:CQJ30_17140 or lan:Lacal_2144

35. Purine Nucleoside Phosphorylase, EC 2.4.2.1, 2.4.2.15
   Guanine + Ribose 1-phosphate -> Phosphate + Guanosine  (cytosol)
   Genes: pmz:HMPREF0659_A5845

36. Adenylate Cyclase, Nucleus, EC 4.6.1.1
   ATP -> cAMP + PPi + H+  (cytosol)
   Genes: aba:Acid345_2395 or bof:FQV39_14950 or emx:FKV68_21460 or marb:CJ263_19585 or pmz:HMPREF0659_A6240 or rhl:LPU83_pLPU83d0820 or sesp:BN6_11700 or lfs:HFV01_24045

37. Guanylate Cyclase, Nucleus, EC 4.6.1.1, 4.6.1.2
   GTP -> cGMP + PPi + H+  (cytosol)
   Genes: aba:Acid345_2395 or bof:FQV39_14950 or emx:FKV68_21460 or marb:CJ263_19585 or pmz:HMPREF0659_A6240 or rhl:LPU83_pLPU83d0820 or sesp:BN6_11700 or lfs:HFV01_24045

38. Deoxyguanosine:orthophosphate ribosyltransferase, EC 2.4.2.1, 2.4.2.4
   deoxyribose-1-phosphate + Guanine -> Phosphate + Deoxyguanosine  (cytosol)
   Genes: pmz:HMPREF0659_A5845

39. Deoxyinosine:orthophosphate ribosyltransferase, EC 2.4.2.1, 2.4.2.4
   HYXN + deoxyribose-1-phosphate -> Deoxyinosine + Phosphate  (cytosol)
   Genes: pmz:HMPREF0659_A5845

40. Adenylokinase, EC 2.7.4.3
   ATP + AMP + H+ <-> 2 ADP  (cytosol)
   Genes: pit:PIN17_A1053

41. Diphosphate 5-Phospho-Alpha-D-Ribosyltransferase, EC 2.4.2.22, 2.4.2.7, 2.4.2.8
   PRPP + Guanine -> PPi + H+ + GMP  (cytosol)
   Genes: pje:CRM71_02455 or pit:PIN17_A0524 or pje:CRM71_02060

42. 1-(5'-Phosphoribosyl)-5-Amino-4-Imidazolecarboxamide:Pyrophosphate Phosphoribosyltransferase, EC 2.4.2.7
   5-Amino-4-imidazolecarboxyamide + PRPP -> AICAR + PPi + H+  (cytosol)
   Genes: pit:PIN17_A0524

43. 10-Formyltetrahydrofolate:5'-phosphoribosyl-5-amino-4-, EC 2.1.2.3
   AICAR + 10-Formyltetrahydrofolate <-> FAICAR + Tetrahydrofolate  (cytosol)
   Genes: pmz:HMPREF0659_A5388 or alq:C7Y71_005445

44. Phosphoribosylglycinamide Formyltransferase, EC 2.1.2.2
   10-Formyltetrahydrofolate + GAR <-> H+ + Tetrahydrofolate + N-Formyl-GAR  (cytosol)
   Genes: pmz:HMPREF0659_A6854

45. Phosphoribosylformylglycinamidine Synthase, EC 6.3.5.3
   H2O + ATP + L-Glutamine + N-Formyl-GAR -> ADP + Phosphate + L-Glutamate + H+ + 5'-Phosphoribosylformylglycinamidine  (cytosol)
   Genes: pje:CRM71_01250

46. Phosphoribosylformylglycinamidine Cyclo-Ligase, EC 6.3.3.1
   5'-Phosphoribosylformylglycinamidine + ATP <-> AIR + ADP + Phosphate + H+  (cytosol)
   Genes: pfus:ADJ77_08985

47. IMP 1,2-hydrolase (decyclizing), EC 2.1.2.3, 3.5.4.10
   FAICAR -> H2O + IMP  (cytosol)
   Genes: pmz:HMPREF0659_A5388 or alq:C7Y71_005445

48. ADENYLOSUCCINATE-SYNTHASE-RXN, EC 6.3.4.4
   GTP + L-Aspartate + IMP -> Phosphate + GDP + 2 H+ + Adenylosuccinate  (cytosol)
   Genes: pfus:ADJ77_02670

49. 6-N-(1,2-dicarboxyethyl)AMP AMP-lyase, EC 4.3.2.2
   Adenylosuccinate <-> AMP + Fumarate  (cytosol)
   Genes: pdn:HMPREF9137_0243

50. 6-N-(1,2-Dicarboxyethyl)Amp Amp-Lyase, EC 4.3.2.2
   SAICAR <-> Fumarate + AICAR  (cytosol)
   Genes: pdn:HMPREF9137_0243

51. APS:ATP adenylyltransferase, EC 2.7.7.53
   ATP + APS -> AppppA + Sulfate + H+  (cytosol)
   Genes: mets:DK389_12320

52. P1,P4-Bis(5'-Adenosyl)-Tetraphosphate Adenylohydrolase, EC 3.6.1.17, 3.6.1.61
   H2O + AppppA <-> ATP + AMP + H+  (cytosol)
   Genes: pcl:Pcal_0237

53. ADP:ATP adenylyltransferase, EC 2.7.7.53
   ATP + ADP -> Phosphate + H+ + AppppA  (cytosol)
   Genes: mets:DK389_12320

54. 5-carboxyamino-1-(5-phospho-D-ribosyl)imidazole carboxymutase, EC 5.4.99.18
   5'-Phosphoribosyl-4-carboxy-5-aminoimidazole -> 5-phosphoribosyl-5-carboxyaminoimidazole + H+  (cytosol)
   Genes: pfus:ADJ77_06405

55. Phosphoribosylaminoimidazole-Succinocarboxamide Synthetase, EC 6.3.2.6
   ATP + L-Aspartate + 5'-Phosphoribosyl-4-carboxy-5-aminoimidazole -> SAICAR + ADP + Phosphate + 2 H+  (cytosol)
   Genes: pmz:HMPREF0659_A6716

56. 2'-Deoxyinosine-5'-triphosphate pyrophosphohydrolase, EC 3.6.1.-, 3.6.1.19
   dITP + H2O -> dIMP + PPi + 2 H+  (cytosol)
   Genes: pit:PIN17_A0553 or bth:BT_4350

57. GTP diphosphohydrolase (diphosphate-forming), EC 3.6.1.19, 3.6.1.8
   H2O + GTP -> PPi + 2 H+ + GMP  (cytosol)
   Genes: pit:PIN17_A0553 or bth:BT_4350

58. Inosine 5'-triphosphate pyrophosphohydrolase, EC 3.6.1.-, 3.6.1.19, 3.6.1.8
   H2O + ITP -> PPi + 2 H+ + IMP  (cytosol)
   Genes: pit:PIN17_A0553 or bth:BT_4350

59. Allantoinase, EC 3.5.2.5
   (S)-(+)-allantoin + H2O -> Allantoate + H+  (cytosol)
   Genes: pmon:X969_06750

60. Glutamine Ribosylpyrophosphate 5-Phosphate Amidotransferase, EC 2.4.2.14
   H2O + L-Glutamine + PRPP -> PPi + L-Glutamate + H+ + 5-Phosphoribosylamine  (cytosol)
   Genes: pfus:ADJ77_02245

61. Phosphoribosylglycinamide Synthetase, EC 6.3.4.13
   5-Phosphoribosylamine + ATP + Glycine -> ADP + Phosphate + H+ + GAR  (cytosol)
   Genes: pfus:ADJ77_09955

62. 2',3'-Cyclic GMP 3'-nucleotidohydrolase, EC 3.1.4.16
   2',3'-Cyclic GMP + H2O <-> Gp + H+  (cytosol)
   Genes: pmz:HMPREF0659_A5589 or bthv:CQJ30_17140

63. 3'-nucleotidase (GMP), EC 3.1.3.6
   H2O + Gp -> Phosphate + Guanosine  (cytosol)
   Genes: pmz:HMPREF0659_A5589 or bthv:CQJ30_17140

64. 2',3'-Cyclic AMP 3'-nucleotidohydrolase, EC 3.1.4.16
   2',3'-Cyclic AMP + H2O <-> 3'-AMP + H+  (cytosol)
   Genes: pmz:HMPREF0659_A5589 or bthv:CQJ30_17140

65. 3'-Adenosine monophosphate phosphohydrolase, EC 3.1.3.6
   H2O + 3'-AMP -> Phosphate + Adenosine  (cytosol)
   Genes: pmz:HMPREF0659_A5589 or bthv:CQJ30_17140

66. Hypoxanthine Phosphoribosyltransferase, EC 2.4.2.8
   PRPP + HYXN -> PPi + H+ + IMP  (cytosol)
   Genes: pje:CRM71_02060

67. P1,P4-Bis(5'-nucleosyl)-tetraphosphate nucleotidohydrolase, EC 3.6.1.17
   XppppX + H2O -> H+ + XMP + XTP  (cytosol)
   Genes: pcl:Pcal_0237

68. XTP pyrophosphohydrolase, EC 3.6.1.-, 3.6.1.19, 3.6.1.66
   XTP + H2O -> PPi + 2 H+ + XMP  (cytosol)
   Genes: pit:PIN17_A0553 or bth:BT_4350

69. Bis(5'-Nucleosyl)-Tetraphosphatase (Asymmetrical), EC 3.6.1.17
   GppppG + H2O -> GTP + H+ + GMP  (cytosol)
   Genes: pcl:Pcal_0237

70. AMP aminohydrolase, EC 3.5.4.17, 3.5.4.6
   H2O + AMP + H+ -> IMP + NH3  (cytosol)

Subsystem: Purine metabolism